Pathway: DNA replication - Burkholderia sp. PAMC 28687
KEGG pathway bui03030
Organism: Burkholderia sp. PAMC 28687 (Prokaryotes > Bacteria > Betaproteobacteria > Burkholderia)
The steps and any description are KEGG's general ones. This genome's genes are matched to them by orthology.
Class: Genetic Information Processing > Replication and repair

Genes:
  AX768_03815: DNA polymerase III subunit epsilon [K02342; EC 2.7.7.7]
  AX768_10600: DNA polymerase III subunit epsilon [K02342; EC 2.7.7.7]
  dnaE (AX768_04615): DNA polymerase III subunit alpha [K02337; EC 2.7.7.7]
  AX768_08210: DNA polymerase III subunit gamma/tau [K02343; EC 2.7.7.7]
  AX768_07075: DNA polymerase III subunit delta' [K02341; EC 2.7.7.7]
  AX768_01680: DNA polymerase III subunit delta [K02340; EC 2.7.7.7]
  AX768_03245: DNA polymerase III subunit chi [K02339; EC 2.7.7.7]
  AX768_06355: replicative DNA helicase [K02314; EC 5.6.2.3]
  AX768_23270: DNA primase [K02316; EC 2.7.7.101]
  AX768_00855: single-stranded DNA-binding protein [K03111]
  rnhA (AX768_10595): ribonuclease HI [K03469; EC 3.1.26.4]
  AX768_05820: ribonuclease HII [K03470; EC 3.1.26.4]
  AX768_23210: DNA polymerase I [K02335; EC 2.7.7.7]
  ligA (AX768_05710): DNA ligase (NAD(+)) LigA [K01972; EC 6.5.1.2]
